Biosynthesis of various plant secondary metabolites - Sporosarcina sp. PTS2304
KEGG pathway spos00999
Organism: Sporosarcina sp. PTS2304 (Prokaryotes > Bacteria > Bacilli > Sporosarcina)
The steps and any description are KEGG's general ones. This genome's genes are matched to them by orthology.
Only part of this genome's gene assignments is listed here.
Class: Metabolism > Biosynthesis of other secondary metabolites

[Reactions]
3-Dehydroshikimate => 3,5-Dehydroshikimate. 3-Dehydroshikimate + NADP+ <=> 3,5-Dehydroshikimate + NADPH + H+ (R12885, EC 1.1.1.25). Catalysed by shikimate dehydrogenase: aroE (DV702_03900).
